One subsystem of AGORA2 Clostridium sp HGF2, a genome-scale metabolic model of Clostridium sp HGF2, version 2.01: 9 reactions and 9 genes.

1. Acetyl Coenzyme A C-Acetyltransferase, EC 2.3.1.9
   2 Acetyl-CoA <-> Acetoacetyl-CoA + CoA  (cytosol)
   Genes: (HMPREF9406_RS03145 or HMPREF9406_RS03150) or (HMPREF9406_RS03150 or HMPREF9406_RS03145)
   Rhea 21039; KEGG R00238; MetaNetX MNXR95194

2. anthranilate synthase, EC 4.1.3.27
   chorismate + L-glutamine -> anthranilate + L-glutamate + H+ + Pyruvate  (cytosol)
   Genes: HMPREF9406_RS16400 and HMPREF9406_RS16395
   MetaNetX MNXR32743

3. anthranilate phosphoribosyltransferase, EC 2.4.2.18
   anthranilate + 5-Phospho-alpha-D-ribose 1-diphosphate -> Diphosphate + N-(5-Phospho-D-ribosyl)anthranilate  (cytosol)
   Genes: HMPREF9406_RS16405
   MetaNetX MNXR68365

4. phosphoribosylanthranilate isomerase, EC 5.3.1.24
   N-(5-Phospho-D-ribosyl)anthranilate <-> 1-(2-Carboxyphenylamino)-1-deoxy-D-ribulose 5-phosphate  (cytosol)
   Genes: HMPREF9406_RS16415
   MetaNetX MNXR4422

5. indole-3-glycerol-phosphate synthase, EC 4.1.1.48
   1-(2-Carboxyphenylamino)-1-deoxy-D-ribulose 5-phosphate + H+ -> C-(3-Indolyl)-glycerol 3-phosphate + CO2 + H2O  (cytosol)
   Genes: HMPREF9406_RS16410
   MetaNetX MNXR3091

6. tryptophan synthase (indoleglycerol phosphate), EC 4.2.1.20
   C-(3-Indolyl)-glycerol 3-phosphate + L-serine -> Glyceraldehyde 3-phosphate + H2O + L-tryptophan  (cytosol)
   Genes: HMPREF9406_RS16420 and HMPREF9406_RS16425
   MetaNetX MNXR7565

7. (1S,2R)-1-C-(indol-3-yl)glycerol 3-phosphate, EC 4.2.1.20
   C-(3-Indolyl)-glycerol 3-phosphate <-> Glyceraldehyde 3-phosphate + Indole  (cytosol)
   Genes: HMPREF9406_RS16420 and HMPREF9406_RS16425
   MetaNetX MNXR9546

8. tryptophan synthase (indole), EC 4.2.1.122, 4.2.1.20
   Indole + L-serine -> H2O + L-tryptophan  (cytosol)
   Genes: HMPREF9406_RS16420 and HMPREF9406_RS16425

9. anthranilate synthase 2, EC 4.1.3.27
   chorismate + Ammonium -> anthranilate + H2O + H+ + Pyruvate  (cytosol)
   Genes: HMPREF9406_RS16400 and HMPREF9406_RS16395
   MetaNetX MNXR81688

Subsystem: Tryptophan metabolism